Cardiolipin Biosynthesis CL(16:1(9Z)/18:2(9Z,12Z)/20:3(5Z,8Z,11Z)/20:4(8Z,11Z,14Z,17Z)) (SMP0084242, PW085260)

Organism: Caenorhabditis elegans
Category: Metabolite Pathway / Metabolic

Summary:
Cardiolipin (CL) is an important component of the inner mitochondrial membrane where it constitutes about 20% of the total lipid composition. It is essential for the optimal function of numerous enzymes that are involved in mitochondrial energy metabolism (Wikipedia). Cardiolipin biosynthesis occurs mainly in the mitochondria, but there also exists an alternative synthesis route for CDP-diacylglycerol that takes place in the endoplasmic reticulum. This second route may supplement this pathway. All membrane-localized enzymes are coloured dark green in the image. First, dihydroxyacetone phosphate (or glycerone phosphate) from glycolysis is used by the cytosolic enzyme glycerol-3-phosphate dehydrogenase [NAD(+)] to synthesize sn-glycerol 3-phosphate. Second, the mitochondrial outer membrane enzyme glycerol-3-phosphate acyltransferase esterifies an acyl-group to the sn-1 position of sn-glycerol 3-phosphate to form 1-acyl-sn-glycerol 3-phosphate (lysophosphatidic acid or LPA). Third, the enzyme 1-acyl-sn-glycerol-3-phosphate acyltransferase converts LPA into phosphatidic acid (PA or 1,2-diacyl-sn-glycerol 3-phosphate) by esterifying an acyl-group to the sn-2 position of the glycerol backbone. PA is then transferred to the inner mitochondrial membrane to continue cardiolipin synthesis. Fourth, magnesium-dependent phosphatidate cytidylyltransferase catalyzes the conversion of PA into CDP-diacylglycerol. Fifth, CDP-diacylglycerol--glycerol-3-phosphate 3-phosphatidyltransferase synthesizes phosphatidylglycerophosphate (PGP). Sixth, phosphatidylglycerophosphatase and protein-tyrosine phosphatase dephosphorylates PGP to form phosphatidylglycerol (PG). Last, cardiolipin synthase catalyzes the synthesis of cardiolipin by transferring a phosphatidyl group from a second CDP-diacylglycerol to PG.

Reactions and transport:
1. NADH + Dihydroxyacetone phosphate + Hydrogen Ion => NAD + Glycerol 3-phosphate; catalyst: Glycerol-3-phosphate dehydrogenase [NAD(+)], cytoplasmic (gpdh-2)
2. Palmitoleyl-CoA + Glycerol 3-phosphate => Coenzyme A + LPA(16:1(9Z)/0:0); catalyst: Probable glycerol-3-phosphate acyltransferase, mitochondrial (acl-6)
3. Linoleoyl-CoA + LPA(16:1(9Z)/0:0) => Coenzyme A + PA(16:1(9Z)/18:2(9Z,12Z)); catalyst: Putative 1-acyl-sn-glycerol-3-phosphate acyltransferase acl-1 (acl-1)
4. Transport: PA(16:1(9Z)/18:2(9Z,12Z)) [Mitochondrial Outer Membrane] => PA(16:1(9Z)/18:2(9Z,12Z)) [Mitochondrial Inner Membrane]
5. PA(16:1(9Z)/18:2(9Z,12Z)) + Cytidine triphosphate => Pyrophosphate + CDP-DG(16:1(9Z)/18:2(9Z,12Z)); catalyst: Phosphatidate cytidylyltransferase (cdgs-1); EC 2.7.7.41
6. CDP-DG(16:1(9Z)/18:2(9Z,12Z)) + Glycerol 3-phosphate => Cytidine monophosphate + PGP(16:1(9Z)/18:2(9Z,12Z)); catalyst: CDP-diacylglycerol--glycerol-3-phosphate 3-phosphatidyltransferase (pgs-1); EC 2.7.8.5
7. Water + PGP(16:1(9Z)/18:2(9Z,12Z)) => PG(16:1(9Z)/18:2(9Z,12Z)) + Phosphate; catalyst: Uncharacterized protein (F13D11.3)
8. CDP-DG(20:3(5Z,8Z,11Z)/20:4(8Z,11Z,14Z,17Z)) + PG(16:1(9Z)/18:2(9Z,12Z)) => Cytidine monophosphate + CL(16:1(9Z)/18:2(9Z,12Z)/20:3(5Z,8Z,11Z)/20:4(8Z,11Z,14Z,17Z)); catalyst: Probable cardiolipin synthase (CMP-forming) (crls-1)

Linked pathways:
Glycolysis via Dihydroxyacetone phosphate

Proteins:
Probable glycerol-3-phosphate dehydrogenase 2 (gpdh-2, P34517); Probable cardiolipin synthase (CMP-forming) (crls-1, O01916); Uncharacterized protein (F13D11.3, Q19388); CDP-diacylglycerol--glycerol-3-phosphate 3-phosphatidyltransferase (pgs-1, Q9BL79); Phosphatidate cytidylyltransferase (cdgs-1, P53439); Putative 1-acyl-sn-glycerol-3-phosphate acyltransferase acl-1 (acl-1, Q93841); Probable glycerol-3-phosphate acyltransferase, mitochondrial (acl-6, Q22949)

Metabolites:
CDP-DG(16:1(9Z)/18:2(9Z,12Z)); CDP-DG(20:3(5Z,8Z,11Z)/20:4(8Z,11Z,14Z,17Z)); CL(16:1(9Z)/18:2(9Z,12Z)/20:3(5Z,8Z,11Z)/20:4(8Z,11Z,14Z,17Z)); Coenzyme A; Cytidine monophosphate; Cytidine triphosphate; Dihydroxyacetone phosphate; Glycerol 3-phosphate; Hydrogen Ion; LPA(16:1(9Z)/0:0); Linoleoyl-CoA; NAD; NADH; PA(16:1(9Z)/18:2(9Z,12Z)); PG(16:1(9Z)/18:2(9Z,12Z)); PGP(16:1(9Z)/18:2(9Z,12Z)); Palmitoleyl-CoA; Phosphate; Pyrophosphate; Water

References:
PMID 22409430, PMID 28978773, PMID 26121959, PMID 7906398, PMID 9851916, PMID 24449268